One subsystem of SRR9220207.asm1 (Gibbons-Lab/2021_microbiome_course_data), a genome-scale metabolic model of an organism or community that the file does not name: 17 reactions and 15 genes.
The model file names no subsystems; reactions are grouped by the subsystem or pathway that their identifiers have in BiGG, VMH, KEGG or MetaCyc, so a group may be only a fragment of its pathway.

reaction | equation | compartment | EC | gene rule | PMID
3-sulfino-alanine transaminase (irreversible) | 3-Sulfino-L-alanine + 2-Oxoglutarate + H+ ⇌ 3-Sulfinopyruvate + L-Glutamate | cytosol | 2.6.1.1 | k141_113_15 or k141_5_29 | -
Alanyl aminopeptidase (cys-gly) | Cys Gly + H2O → L-Cysteine + Glycine | cytosol | 3.4.11.1, 3.4.11.2, 3.4.11.23, 3.4.13.-, 3.4.13.18 | k141_110_30 or k141_119_20 or k141_136_21 | -
Cysteine Desulfhydrase | L-Cysteine + H2O → Hydrogen sulfide + Ammonium + Pyruvate | cytosol | 4.4.1.1, 4.4.1.28, 4.4.1.8 | k141_111_52 or k141_113_3 or k141_119_65 | -
Cysteine synthase | O-Acetyl-L-serine + Hydrogen sulfide → Acetate + L-Cysteine + H+ | cytosol | 2.5.1.47, 2.5.1.65 | k141_113_4 or k141_48_49 | -
Cysteine desulfurase | L-Cysteine ⇌ L-Alanine + Sulfur | cytosol | - | k141_119_20 | -
Cysteine transaminase | 2-Oxoglutarate + L-Cysteine → L-Glutamate + Mercaptopyruvate | cytosol | 2.6.1.1, 2.6.1.3 | k141_113_15 or k141_5_29 | -
Cysteine synthase | O-Acetyl-L-serine + Hydrogen sulfide → Acetate + L-Cysteine + H+ | cytosol | 2.5.1.47, 2.5.1.65 | k141_48_49 | -
ASPA2 | 3-Sulfino-L-alanine + 2-Oxoglutarate + H+ → 3-Sulfinopyruvate + L-Glutamate | cytosol | - | k141_5_29 | -
Sulfate adenyltransferase | ATP + GTP + H2O + Sulfate → Adenosine 5'-phosphosulfate + GDP + Phosphate + Diphosphate | cytosol | 2.7.7.4 | k141_158_109 | -
Adenylyl-sulfate kinase | Adenosine 5'-phosphosulfate + ATP → ADP + H+ + 3'-Phosphoadenylyl sulfate | cytosol | 2.7.1.25 | k141_158_109 | -
Phosphoadenylyl-sulfate reductase (thioredoxin) | 3'-Phosphoadenylyl sulfate + Reduced thioredoxin → 2 H+ + Adenosine 3',5'-bisphosphate + Sulfite + Oxidized thioredoxin | cytosol | 1.8.4.8 | k141_91_48 | -
3',5'-bisphosphate nucleotidase | H2O + Adenosine 3',5'-bisphosphate → AMP + Phosphate | cytosol | 3.1.3.7, 3.1.3.97 | k141_140_50 | -
Sulfite reductase (NADPH2) | 5 H+ + 3 NADPH + Sulfite → 3 H2O + Hydrogen sulfide + 3 NADP+ | cytosol | 1.8.1.2 | k141_13_27 | -
Serine O-acetyltransferase | Acetyl-CoA + L-Serine ⇌ O-Acetyl-L-serine + CoA | cytosol | 2.3.1.30 | k141_84_5 | -
Cysteine synthase  Thiosulfate | O-Acetyl-L-serine + Reduced thioredoxin + Thiosulfate → Acetate + L-Cysteine + H+ + Sulfite + Oxidized thioredoxin | cytosol | 2.5.1.47, 2.5.1.49, 4.2.99.8 | k141_48_49 | -
O-acetyl-L-serine sulfhydrylase | O-Acetyl-L-serine + Thiosulfate → Acetate + S-Sulfo-L-cysteine | cytosol | 2.5.1.47 | k141_113_3 or k141_113_4 or k141_48_49 | -
S-sulfo-L-cysteine sulfite lyase | 2 Reduced glutathione + S-Sulfo-L-cysteine → L-Cysteine + Oxidized glutathione + H+ + Sulfite | cytosol | - | - | -

Subsystem: Cysteine Metabolism